Path2Models BMID000000141996: Zeatin biosynthesis
Organism: Shewanella baltica (strain OS223)
1 reaction and 1 gene.
The model assigns no subsystems; reactions are grouped by the KEGG pathway of their KEGG reaction, so a group may be only a fragment of its pathway. Arrows are two-way because the pipeline did not curate directions.

1. delta2-isopentenyl-diphosphate:tRNA isopentenyltransferase, EC 2.5.1.75, 2.5.1.8
   Dimethylallyl diphosphate + polynucleotide <=> diphosphate(3-) + tRNA containing 6-isopentenyladenosine  (intracellular)
   Genes: Sbal223_3711
   KEGG R01122